One subsystem of AGORA2 Enterococcus faecium E1575, a genome-scale metabolic model of Enterococcus faecium E1575, version 2.01: 10 reactions and 8 genes.

reaction | equation | compartment | EC | gene rule | PMID
NAD Kinase | ATP + NAD+ => ADP + H+ + NADP+ | cytosol | 2.7.1.23 | OI9_RS15755 | -
NAD kinase (dTTP) | dTTP + NAD+ => dTDP + H+ + NADP+ | cytosol | 2.7.1.23 | OI9_RS15755 | -
NADH peroxidase | Hydrogen peroxide + H+ + NADH => 2 H2O + NAD+ | cytosol | - | OI9_RS17240 | -
Purine-Nucleoside Phosphorylase | phosphate + N-Ribosylnicotinamide <=> H+ + Nicotinamide + alpha-D-Ribose 1-phosphate | cytosol | 2.4.2.-, 2.4.2.1 | OI9_RS13810 or OI9_RS13805 | -
nicotinamidase | H2O + Nicotinamide => Nicotinate + Ammonium | cytosol | 3.5.1.19 | OI9_RS12965 | -
NAPRTase | H+ + Nicotinate + 5-Phospho-alpha-D-ribose 1-diphosphate => Nicotinate D-ribonucleotide + Diphosphate | cytosol | 2.4.2.11 | OI9_RS15200 | -
Nicotinate-Nucleotide Adenylyltransferase | ATP + H+ + Nicotinate D-ribonucleotide => Deamino-NAD+ + Diphosphate | cytosol | 2.7.7.1, 2.7.7.18 | 1138898.3.27_4.peg | -
NAD synthase (nh3) | ATP + Deamino-NAD+ + Ammonium => AMP + H+ + NAD+ + Diphosphate | cytosol | 6.3.1.5, 6.3.5.1 | 1138898.3.1825.peg | -
Nicotinate-nucleotide dimethylbenzimidazole phosphoribosyltransferase | 5,6-Dimethylbenzimidazole + Nicotinate D-ribonucleotide => N1-(5-Phospho-alpha-D-ribosyl)-5,6-dimethylbenzimidazole + H+ + Nicotinate | cytosol | 2.4.2.21 | - | -
nucleotide phosphatase | H+ + Nicotinate + alpha-D-Ribose 1-phosphate <=> Nicotinate D-ribonucleoside + phosphate | cytosol | 2.4.2.1 | OI9_RS13805 or OI9_RS13810 | -

Genes: OI9_RS15755, 1138898.3.1825.peg, OI9_RS15200, OI9_RS12965, 1138898.3.27_4.peg, OI9_RS13805, OI9_RS13810, OI9_RS17240

Subsystem: NAD metabolism